NAD Metabolism in Saccharomyces cerevisiae S288C
Subsystem of cerevisiaeMod1a (notblank/Sacaromises-B-and-C), a genome-scale metabolic model of Saccharomyces cerevisiae S288C. It holds 4 reactions and 2 genes.
The model file names no subsystems; reactions are grouped by the subsystem or pathway that their identifiers have in BiGG, VMH, KEGG or MetaCyc, so a group may be only a fragment of its pathway.

- ATP + H+ + NMN -> NAD+ + Diphosphate in the mitochondria. Nicotinamide nucleotide adenylyltransferase  mitochondrial (EC 2.7.7.1, 2.7.7.18), encoded by NMA1.
- ATP + H+ + Nicotinate D-ribonucleotide -> Deamino-NAD+ + Diphosphate in the mitochondria. Nicotinate nucleotide adenylyltransferase  mitochondrial (EC 2.7.7.1, 2.7.7.18), encoded by NMA1.
- Phosphate + N Ribosylnicotinamide <-> H+ + Nicotinamide + Alpha-D-Ribose 1-phosphate in the cytosol. Purine nucleoside phosphorylase (EC 2.4.2, 2.4.2.1), no gene assigned.
- S-Adenosyl-L-methionine + Nicotinamide -> 1 Methylnicotinamide + S-Adenosyl-L-homocysteine in the cytosol. Nicotinamide N methyltransferase (EC 2.1.1.1), encoded by NNT1.

Genes: NMA1, NNT1